# Fatty acid metabolism - Helicobacter pylori Rif2
KEGG pathway hei01212
Organism: Helicobacter pylori Rif2 (Prokaryotes > Bacteria > Campylobacterota > Helicobacter)
Derived from the reference map by orthology, which does not show that the pathway is active here.
Only part of this genome's gene assignments is listed here.
Class: Pathway map

## Fatty acid biosynthesis, elongation (module M00083, complete in this genome)
1. Acetyl-[acyl-carrier protein] + Malonyl-[acyl-carrier protein] => Acetoacetyl-[acp]. Acetyl-[acyl-carrier protein] + Malonyl-[acyl-carrier protein] <=> Acetoacetyl-[acp] + CO2 + Acyl-carrier protein (R04355, EC 2.3.1.179). Catalysed by 3-oxoacyl-[acyl-carrier-protein] synthase II: C730_02880.
2. Acetoacetyl-[acp] => (3R)-3-Hydroxybutanoyl-[acyl-carrier protein]. (3R)-3-Hydroxybutanoyl-[acyl-carrier protein] + NADP+ <=> Acetoacetyl-[acp] + NADPH + H+ (R04533, EC 1.1.1.100). Catalysed by 3-oxoacyl-[acyl-carrier protein] reductase: fabG (C730_02895).
3. (3R)-3-Hydroxybutanoyl-[acyl-carrier protein] => But-2-enoyl-[acyl-carrier protein]. (3R)-3-Hydroxybutanoyl-[acyl-carrier protein] <=> But-2-enoyl-[acyl-carrier protein] + H2O (R04428, EC 4.2.1.59). Catalysed by 3-hydroxyacyl-[acyl-carrier-protein] dehydratase: fabZ (C730_07110).
4. But-2-enoyl-[acyl-carrier protein] => Butyryl-[acp]. Butyryl-[acp] + NAD+ <=> But-2-enoyl-[acyl-carrier protein] + NADH + H+ (R04429, EC 1.3.1.9). Catalysed by enoyl-[acyl-carrier protein] reductase I: C730_00970. Alternatively: Butyryl-[acp] + NADP+ <=> But-2-enoyl-[acyl-carrier protein] + NADPH + H+ (R04430, EC 1.3.1.10). Catalysed by enoyl-[acyl-carrier protein] reductase I: C730_00970.
5. Butyryl-[acp] + Malonyl-[acyl-carrier protein] => 3-Oxohexanoyl-[acp]. Butyryl-[acp] + Malonyl-[acyl-carrier protein] <=> 3-Oxohexanoyl-[acp] + CO2 + Acyl-carrier protein (R04952, EC 2.3.1.179). Catalysed by 3-oxoacyl-[acyl-carrier-protein] synthase II: C730_02880.
6. 3-Oxohexanoyl-[acp] => (3R)-3-Hydroxyhexanoyl-[acyl-carrier protein]. (3R)-3-Hydroxyhexanoyl-[acyl-carrier protein] + NADP+ <=> 3-Oxohexanoyl-[acp] + NADPH + H+ (R04953, EC 1.1.1.100). Catalysed by 3-oxoacyl-[acyl-carrier protein] reductase: fabG.
7. (3R)-3-Hydroxyhexanoyl-[acyl-carrier protein] => trans-Hex-2-enoyl-[acp]. (3R)-3-Hydroxyhexanoyl-[acyl-carrier protein] <=> trans-Hex-2-enoyl-[acp] + H2O (R04954, EC 4.2.1.59). Catalysed by 3-hydroxyacyl-[acyl-carrier-protein] dehydratase: fabZ.
8. trans-Hex-2-enoyl-[acp] => Hexanoyl-[acp]. Hexanoyl-[acp] + NAD+ <=> trans-Hex-2-enoyl-[acp] + NADH + H+ (R04955, EC 1.3.1.9). Catalysed by enoyl-[acyl-carrier protein] reductase I: C730_00970. Alternatively: Hexanoyl-[acp] + NADP+ <=> trans-Hex-2-enoyl-[acp] + NADPH + H+ (R04956, EC 1.3.1.10). Catalysed by enoyl-[acyl-carrier protein] reductase I: C730_00970.
9. Hexanoyl-[acp] + Malonyl-[acyl-carrier protein] => 3-Oxooctanoyl-[acp]. Hexanoyl-[acp] + Malonyl-[acyl-carrier protein] <=> 3-Oxooctanoyl-[acp] + CO2 + Acyl-carrier protein (R04957, EC 2.3.1.179). Catalysed by 3-oxoacyl-[acyl-carrier-protein] synthase II: C730_02880.
10. 3-Oxooctanoyl-[acp] => (3R)-3-Hydroxyoctanoyl-[acyl-carrier protein]. (3R)-3-Hydroxyoctanoyl-[acyl-carrier protein] + NADP+ <=> 3-Oxooctanoyl-[acp] + NADPH + H+ (R04536, EC 1.1.1.100). Catalysed by 3-oxoacyl-[acyl-carrier protein] reductase: fabG.
11. (3R)-3-Hydroxyoctanoyl-[acyl-carrier protein] => trans-Oct-2-enoyl-[acp]. (3R)-3-Hydroxyoctanoyl-[acyl-carrier protein] <=> trans-Oct-2-enoyl-[acp] + H2O (R04537, EC 4.2.1.59). Catalysed by 3-hydroxyacyl-[acyl-carrier-protein] dehydratase: fabZ.
12. trans-Oct-2-enoyl-[acp] => Octanoyl-[acp]. Octanoyl-[acp] + NAD+ <=> trans-Oct-2-enoyl-[acp] + NADH + H+ (R04958, EC 1.3.1.9). Catalysed by enoyl-[acyl-carrier protein] reductase I: C730_00970. Alternatively: Octanoyl-[acp] + NADP+ <=> trans-Oct-2-enoyl-[acp] + NADPH + H+ (R04959, EC 1.3.1.10). Catalysed by enoyl-[acyl-carrier protein] reductase I: C730_00970.
13. Octanoyl-[acp] + Malonyl-[acyl-carrier protein] => 3-Oxodecanoyl-[acp]. Octanoyl-[acp] + Malonyl-[acyl-carrier protein] <=> 3-Oxodecanoyl-[acp] + CO2 + Acyl-carrier protein (R04960, EC 2.3.1.179). Catalysed by 3-oxoacyl-[acyl-carrier-protein] synthase II: C730_02880.
14. 3-Oxodecanoyl-[acp] => (3R)-3-Hydroxydecanoyl-[acyl-carrier protein]. (3R)-3-Hydroxydecanoyl-[acyl-carrier protein] + NADP+ <=> 3-Oxodecanoyl-[acp] + NADPH (R04534, EC 1.1.1.100). Catalysed by 3-oxoacyl-[acyl-carrier protein] reductase: fabG.
15. (3R)-3-Hydroxydecanoyl-[acyl-carrier protein] => trans-Dec-2-enoyl-[acp]. (3R)-3-Hydroxydecanoyl-[acyl-carrier protein] <=> trans-Dec-2-enoyl-[acp] + H2O (R04535, EC 4.2.1.59). Catalysed by 3-hydroxyacyl-[acyl-carrier-protein] dehydratase: fabZ.
16. trans-Dec-2-enoyl-[acp] => Decanoyl-[acp]. Decanoyl-[acp] + NAD+ <=> trans-Dec-2-enoyl-[acp] + NADH + H+ (R04961, EC 1.3.1.9). Catalysed by enoyl-[acyl-carrier protein] reductase I: C730_00970. Alternatively: Decanoyl-[acp] + NADP+ <=> trans-Dec-2-enoyl-[acp] + NADPH + H+ (R04962, EC 1.3.1.10). Catalysed by enoyl-[acyl-carrier protein] reductase I: C730_00970.
17. Decanoyl-[acp] + Malonyl-[acyl-carrier protein] => 3-Oxododecanoyl-[acp]. Decanoyl-[acp] + Malonyl-[acyl-carrier protein] <=> 3-Oxododecanoyl-[acp] + CO2 + Acyl-carrier protein (R04963, EC 2.3.1.179). Catalysed by 3-oxoacyl-[acyl-carrier-protein] synthase II: C730_02880.
18. 3-Oxododecanoyl-[acp] => (3R)-3-Hydroxydodecanoyl-[acyl-carrier protein]. (3R)-3-Hydroxydodecanoyl-[acyl-carrier protein] + NADP+ <=> 3-Oxododecanoyl-[acp] + NADPH + H+ (R04964, EC 1.1.1.100). Catalysed by 3-oxoacyl-[acyl-carrier protein] reductase: fabG.
19. (3R)-3-Hydroxydodecanoyl-[acyl-carrier protein] => trans-Dodec-2-enoyl-[acp]. (3R)-3-Hydroxydodecanoyl-[acyl-carrier protein] <=> trans-Dodec-2-enoyl-[acp] + H2O (R04965, EC 4.2.1.59). Catalysed by 3-hydroxyacyl-[acyl-carrier-protein] dehydratase: fabZ.
20. trans-Dodec-2-enoyl-[acp] => Dodecanoyl-[acyl-carrier protein]. Dodecanoyl-[acyl-carrier protein] + NAD+ <=> trans-Dodec-2-enoyl-[acp] + NADH + H+ (R04724, EC 1.3.1.9). Catalysed by enoyl-[acyl-carrier protein] reductase I: C730_00970. Alternatively: Dodecanoyl-[acyl-carrier protein] + NADP+ <=> trans-Dodec-2-enoyl-[acp] + NADPH + H+ (R04725, EC 1.3.1.10). Catalysed by enoyl-[acyl-carrier protein] reductase I: C730_00970.
21. Dodecanoyl-[acyl-carrier protein] + Malonyl-[acyl-carrier protein] => 3-Oxotetradecanoyl-[acp]. Dodecanoyl-[acyl-carrier protein] + Malonyl-[acyl-carrier protein] <=> 3-Oxotetradecanoyl-[acp] + CO2 + Acyl-carrier protein (R04726, EC 2.3.1.179). Catalysed by 3-oxoacyl-[acyl-carrier-protein] synthase II: C730_02880.
22. 3-Oxotetradecanoyl-[acp] => (3R)-3-Hydroxytetradecanoyl-[acyl-carrier protein]. (3R)-3-Hydroxytetradecanoyl-[acyl-carrier protein] + NADP+ <=> 3-Oxotetradecanoyl-[acp] + NADPH + H+ (R04566, EC 1.1.1.100). Catalysed by 3-oxoacyl-[acyl-carrier protein] reductase: fabG.
23. (3R)-3-Hydroxytetradecanoyl-[acyl-carrier protein] => trans-Tetradec-2-enoyl-[acp]. (3R)-3-Hydroxytetradecanoyl-[acyl-carrier protein] <=> trans-Tetradec-2-enoyl-[acp] + H2O (R04568, EC 4.2.1.59). Catalysed by 3-hydroxyacyl-[acyl-carrier-protein] dehydratase: fabZ.
24. trans-Tetradec-2-enoyl-[acp] => Tetradecanoyl-[acp]. Tetradecanoyl-[acp] + NAD+ <=> trans-Tetradec-2-enoyl-[acp] + NADH + H+ (R04966, EC 1.3.1.9). Catalysed by enoyl-[acyl-carrier protein] reductase I: C730_00970. Alternatively: Tetradecanoyl-[acp] + NADP+ <=> trans-Tetradec-2-enoyl-[acp] + NADPH + H+ (R04967, EC 1.3.1.10). Catalysed by enoyl-[acyl-carrier protein] reductase I: C730_00970.
25. Tetradecanoyl-[acp] + Malonyl-[acyl-carrier protein] => 3-Oxohexadecanoyl-[acp]. Tetradecanoyl-[acp] + Malonyl-[acyl-carrier protein] <=> 3-Oxohexadecanoyl-[acp] + CO2 + Acyl-carrier protein (R04968, EC 2.3.1.179). Catalysed by 3-oxoacyl-[acyl-carrier-protein] synthase II: C730_02880.
26. 3-Oxohexadecanoyl-[acp] => (3R)-3-Hydroxypalmitoyl-[acyl-carrier protein]. (3R)-3-Hydroxypalmitoyl-[acyl-carrier protein] + NADP+ <=> 3-Oxohexadecanoyl-[acp] + NADPH + H+ (R04543, EC 1.1.1.100). Catalysed by 3-oxoacyl-[acyl-carrier protein] reductase: fabG.
27. (3R)-3-Hydroxypalmitoyl-[acyl-carrier protein] => trans-Hexadec-2-enoyl-[acp]. (3R)-3-Hydroxypalmitoyl-[acyl-carrier protein] <=> trans-Hexadec-2-enoyl-[acp] + H2O (R04544, EC 4.2.1.59). Catalysed by 3-hydroxyacyl-[acyl-carrier-protein] dehydratase: fabZ.
28. trans-Hexadec-2-enoyl-[acp] => Hexadecanoyl-[acp]. Hexadecanoyl-[acp] + NAD+ <=> trans-Hexadec-2-enoyl-[acp] + NADH + H+ (R04969, EC 1.3.1.9). Catalysed by enoyl-[acyl-carrier protein] reductase I: C730_00970. Alternatively: Hexadecanoyl-[acp] + NADP+ <=> trans-Hexadec-2-enoyl-[acp] + NADPH + H+ (R04970, EC 1.3.1.10). Catalysed by enoyl-[acyl-carrier protein] reductase I: C730_00970.

## Fatty acid biosynthesis, initiation (module M00082, complete in this genome)
1. Acetyl-CoA => Malonyl-CoA. ATP + Acetyl-CoA + HCO3- <=> ADP + Orthophosphate + Malonyl-CoA (R00742, EC 6.4.1.2). Catalysed by acetyl-CoA carboxylase, biotin carboxylase subunit: C730_01880; acetyl-CoA carboxylase carboxyl transferase subunit alpha: C730_02875; acetyl-CoA carboxylase carboxyl transferase subunit beta: C730_04895; acetyl-CoA carboxylase biotin carboxyl carrier protein: C730_01885.
2. Malonyl-CoA => Malonyl-[acyl-carrier protein]. Malonyl-CoA + Acyl-carrier protein <=> CoA + Malonyl-[acyl-carrier protein] (R01626, EC 2.3.1.39). Catalysed by [acyl-carrier-protein] S-malonyltransferase: C730_00440.
3. From the substrate of step 1: Acetyl-CoA => Acetyl-[acyl-carrier protein]. Reaction R01624.
4. Acetyl-[acyl-carrier protein] + Malonyl-[acyl-carrier protein] => Acetoacetyl-[acp]. Reaction R04355 (C730_02880), as in step 1 of module M00083.
  Alternative to steps 3-4: Acetyl-CoA + Malonyl-[acyl-carrier protein] => Acetoacetyl-[acp]. Acetyl-CoA + Malonyl-[acyl-carrier protein] <=> Acetoacetyl-[acp] + CoA + CO2 (R10707, EC 2.3.1.180). Catalysed by 3-oxoacyl-[acyl-carrier-protein] synthase III: C730_01005.

## Further reactions
  3-Oxohexanoyl-CoA <=> Butanoyl-CoA + Acetyl-CoA. Acetyl-CoA + Butanoyl-CoA <=> CoA + 3-Oxohexanoyl-CoA (R01177, EC 2.3.1.9). Catalysed by acetyl-CoA C-acetyltransferase: C730_03560.
  Acetoacetyl-CoA <=> Acetyl-CoA. 2 Acetyl-CoA <=> CoA + Acetoacetyl-CoA (R00238, EC 2.3.1.9). Catalysed by acetyl-CoA C-acetyltransferase: C730_03560.
  Hexadecanoyl-[acp] => 3-Oxostearoyl-[acp]. Hexadecanoyl-[acp] + Malonyl-[acyl-carrier protein] <=> 3-Oxostearoyl-[acp] + Acyl-carrier protein + CO2 (R07762, EC 2.3.1.179). Catalysed by 3-oxoacyl-[acyl-carrier-protein] synthase II: C730_02880.
  3-Oxostearoyl-[acp] => (3R)-3-Hydroxyoctadecanoyl-[acyl-carrier protein]. 3-Oxostearoyl-[acp] + NADPH + H+ <=> (3R)-3-Hydroxyoctadecanoyl-[acyl-carrier protein] + NADP+ (R07763, EC 1.1.1.100). Catalysed by 3-oxoacyl-[acyl-carrier protein] reductase: fabG.
  (3R)-3-Hydroxyoctadecanoyl-[acyl-carrier protein] => (2E)-Octadecenoyl-[acp]. (3R)-3-Hydroxyoctadecanoyl-[acyl-carrier protein] <=> (2E)-Octadecenoyl-[acp] + H2O (R07764, EC 2.3.1.-, 4.2.1.-). Catalysed by 3-hydroxyacyl-[acyl-carrier-protein] dehydratase: fabZ.
  (2E)-Octadecenoyl-[acp] => Octadecanoyl-[acyl-carrier protein]. (2E)-Octadecenoyl-[acp] + NADH + H+ <=> Octadecanoyl-[acyl-carrier protein] + NAD+ (R07765, EC 1.3.1.9). Catalysed by enoyl-[acyl-carrier protein] reductase I: C730_00970.

## Modules complete in this genome
  Fatty acid biosynthesis, initiation (M00082)
  Fatty acid biosynthesis, elongation (M00083)
